One subsystem of Halomonas_elongata_DL7_SEED_model (elenagasl/regolith-fertilization-models), a genome-scale metabolic model of Halomonas elongata: 22 reactions and 22 genes.
The model file names no subsystems; reactions are grouped by the subsystem or pathway that their identifiers have in BiGG, VMH, KEGG or MetaCyc, so a group may be only a fragment of its pathway.

reaction | equation | compartment | EC | gene rule | PMID
(2S,3S)-3-hydroxy-2-methylbutanoyl-CoA:NAD+ oxidoreductase | NAD + 2-methyl-3-hydroxy-butyryl-CoA <=> NADH + H+ + 2-Methylacetoacetyl-CoA | cytosol_0 | 1.1.1.178, 1.1.1.35 | (unknown gene and (fig|2746.29.peg.3247 or fig|2746.29.peg.816 or fig|2746.29.peg.1253)) or (fig|2746.29.peg.1253 or fig|2746.29.peg.816 or fig|2746.29.peg.3247) | -
acetyl CoA propanoyl CoA 2 C acetyltransferase | Acetyl-CoA + Propionyl-CoA <=> CoA + 2-Methylacetoacetyl-CoA | cytosol_0 | 2.3.1.16, 2.3.1.9 | fig|2746.29.peg.1250 or fig|2746.29.peg.817 or fig|2746.29.peg.3251 | -
2 methylpropanoyl CoA enzyme N6 dihydrolipoyllysine S 2 methylpropanoyltransferase | Dihydrolipoamide + Isobutyryl-CoA <=> CoA + S-(2-Methylpropionyl)-dihydrolipoamide | cytosol_0 | 2.3.1.168 | fig|2746.29.peg.1510 | -
rxn07431 | Lipoamide + 2-Methyl-1-hydroxypropyl-TPP <=> TPP + S-(2-Methylpropionyl)-dihydrolipoamide | cytosol_0 | 1.2.4.4 | fig|2746.29.peg.1509 and fig|2746.29.peg.1508 | -
rxn07434 | TPP + H+ + 3MOP => CO2 + 2-Methyl-1-hydroxybutyl-TPP | cytosol_0 | 1.2.4.4 | fig|2746.29.peg.1509 and fig|2746.29.peg.1508 | -
rxn07435 | Lipoamide + 2-Methyl-1-hydroxybutyl-TPP <=> TPP + S-(2-Methylbutanoyl)-dihydrolipoamide-E | cytosol_0 | 1.2.4.4 | fig|2746.29.peg.1508 and fig|2746.29.peg.1509 | -
rxn07433 | Lipoamide + 3-Methyl-1-hydroxybutyl-TPP <=> TPP + S-(3-Methylbutanoyl)-dihydrolipoamide-E | cytosol_0 | 1.2.4.4 | fig|2746.29.peg.1509 and fig|2746.29.peg.1508 | -
rxn07430 | TPP + H+ + 3-Methyl-2-oxobutanoate => CO2 + 2-Methyl-1-hydroxypropyl-TPP | cytosol_0 | 1.2.4.4 | fig|2746.29.peg.1509 and fig|2746.29.peg.1508 | -
rxn07432 | TPP + H+ + 4MOP => CO2 + 3-Methyl-1-hydroxybutyl-TPP | cytosol_0 | 1.2.4.4 | fig|2746.29.peg.1508 and fig|2746.29.peg.1509 | -
3 methylbutanoyl CoA enzyme N6 dihydrolipoyllysine S 3 methylbutanoyltransferase | Dihydrolipoamide + Isovaleryl-CoA <=> CoA + S-(3-Methylbutanoyl)-dihydrolipoamide-E | cytosol_0 | 2.3.1.168 | fig|2746.29.peg.1510 | -
S 2 methylbutanoyl CoA enzyme N6 dihydrolipoyllysine S 2 methylbutanoyltransferase | Dihydrolipoamide + 2-Methylbutyryl-CoA <=> CoA + S-(2-Methylbutanoyl)-dihydrolipoamide-E | cytosol_0 | 2.3.1.168 | fig|2746.29.peg.1510 | -
S 3 Hydroxy 3 methylglutaryl CoA hydro lyase trans 3 methylglutaconyl CoA forming | HMG-CoA <=> H2O + 3-Methylglutaconyl-CoA | cytosol_0 | 4.2.1.18 | fig|2746.29.peg.2147 or fig|2746.29.peg.2147 | -
3-Methylcrotonoyl-CoA:carbon-dioxide ligase (ADP-forming) | ATP + H2CO3 + Dimethylacryloyl-CoA <=> ADP + Phosphate + H+ + 3-Methylglutaconyl-CoA | cytosol_0 | 6.4.1.4 | fig|2746.29.peg.2148 or (unknown gene and fig|2746.29.peg.2146) | -
L-Isoleucine:2-oxoglutarate aminotransferase | 2-Oxoglutarate + L-Isoleucine <=> L-Glutamate + 3MOP | cytosol_0 | 2.6.1.42 | fig|2746.29.peg.380 or fig|2746.29.peg.2088 | -
L-Valine:2-oxoglutarate aminotransferase | 2-Oxoglutarate + L-Valine <=> L-Glutamate + 3-Methyl-2-oxobutanoate | cytosol_0 | 2.6.1.42, 2.6.1.6 | fig|2746.29.peg.2088 or fig|2746.29.peg.380 | -
L-Leucine:2-oxoglutarate aminotransferase | 2-Oxoglutarate + L-Leucine <=> L-Glutamate + 4MOP | cytosol_0 | 2.6.1.42, 2.6.1.6, 2.6.1.67 | fig|2746.29.peg.2088 or fig|2746.29.peg.380 | -
(S)-3-Hydroxyisobutyryl-CoA hydro-lyase | H2O + Methacrylyl-CoA <=> (S)-3-Hydroxyisobutyryl-CoA | cytosol_0 | 4.2.1.17 | fig|2746.29.peg.3246 or fig|2746.29.peg.816 | -
(S)-3-Hydroxyisobutyryl-CoA hydrolase | H2O + (S)-3-Hydroxyisobutyryl-CoA => CoA + H+ + 3-Hydroxyisobutyrate | cytosol_0 | 3.1.2.4 | fig|2746.29.peg.1578 or fig|2746.29.peg.1578 | -
(2S,3S)-3-Hydroxy-2-methylbutanoyl-CoA hydro-liase | 2-methyl-3-hydroxy-butyryl-CoA <=> H2O + Tiglyl-CoA | cytosol_0 | 4.2.1.17 | fig|2746.29.peg.3246 or fig|2746.29.peg.816 | -
3-Methylbutanoyl-CoA:(acceptor) 2,3-oxidoreductase | FADH2 + Dimethylacryloyl-CoA => FAD + H+ + Isovaleryl-CoA | cytosol_0 | 1.3.8.4, 1.3.99.10, 1.3.99.3 | fig|2746.29.peg.2145 | -
L-Alanine:3-oxopropanoate aminotransferase | L-Alanine + 3-Oxo-2-methylpropanoate <=> Pyruvate + L-3-Amino-isobutyrate | cytosol_0 | 2.6.1.18 | fig|2746.29.peg.305 or fig|2746.29.peg.186 or fig|2746.29.peg.982 or fig|2746.29.peg.3221 | -
(2S)-alpha-Leucine 2,3-aminomutase | L-Leucine <=> L-beta-Leucine | cytosol_0 | 5.4.3.7 | fig|2746.29.peg.2041 | -

Genes: fig|2746.29.peg.1509, fig|2746.29.peg.1508, fig|2746.29.peg.1578, fig|2746.29.peg.3247, fig|2746.29.peg.816, fig|2746.29.peg.1253, fig|2746.29.peg.1510, fig|2746.29.peg.2147, fig|2746.29.peg.380, fig|2746.29.peg.2088, fig|2746.29.peg.3246, fig|2746.29.peg.2145, fig|2746.29.peg.305, fig|2746.29.peg.186, fig|2746.29.peg.982, fig|2746.29.peg.3221, fig|2746.29.peg.2148, fig|2746.29.peg.2146, fig|2746.29.peg.2041, fig|2746.29.peg.1250, fig|2746.29.peg.817, fig|2746.29.peg.3251

Subsystem: Valine, leucine and isoleucine degradation